Pathway: Biosynthesis of cofactors - Vagococcus luciliae
KEGG pathway vlc01240
Organism: Vagococcus luciliae (Prokaryotes > Bacteria > Bacilli > Vagococcus)
The steps and any description are KEGG's general ones. This genome's genes are matched to them by orthology.
Class: Pathway map

[Coenzyme A biosynthesis, pantothenate => CoA (module M00120, complete in this genome)]
1. Pantothenate => D-4'-Phosphopantothenate. ATP + Pantothenate <=> ADP + D-4'-Phosphopantothenate (R03018, EC 2.7.1.33). Catalysed by type I pantothenate kinase: coaA (G314FT_08160).
2. D-4'-Phosphopantothenate => (R)-4'-Phosphopantothenoyl-L-cysteine. CTP + D-4'-Phosphopantothenate + L-Cysteine <=> CMP + Diphosphate + (R)-4'-Phosphopantothenoyl-L-cysteine (R04231, EC 6.3.2.5). Catalysed by phosphopantothenate---cysteine ligase (CTP): coaBC_2 (G314FT_08530).
3. (R)-4'-Phosphopantothenoyl-L-cysteine => Pantetheine 4'-phosphate. (R)-4'-Phosphopantothenoyl-L-cysteine <=> Pantetheine 4'-phosphate + CO2 (R03269, EC 4.1.1.36). Catalysed by phosphopantothenoylcysteine decarboxylase: coaBC_1 (G314FT_08520).
4. Pantetheine 4'-phosphate => Dephospho-CoA. ATP + Pantetheine 4'-phosphate <=> Diphosphate + Dephospho-CoA (R03035, EC 2.7.7.3). Catalysed by pantetheine-phosphate adenylyltransferase: coaD (G314FT_11970).
5. Dephospho-CoA => CoA. ATP + Dephospho-CoA <=> ADP + CoA (R00130, EC 2.7.1.24). Catalysed by dephospho-CoA kinase: coaE (G314FT_15490).

[C1-unit interconversion, prokaryotes (module M00140, complete in this genome)]
1. Tetrahydrofolate => 5,10-Methylenetetrahydrofolate. 5,10-Methylenetetrahydrofolate + Glycine + H2O <=> Tetrahydrofolate + L-Serine (R00945, EC 2.1.2.1). Catalysed by glycine hydroxymethyltransferase: glyA (G314FT_19540).
2. 5,10-Methylenetetrahydrofolate <=> 5,10-Methenyltetrahydrofolate. 5,10-Methylenetetrahydrofolate + NADP+ <=> 5,10-Methenyltetrahydrofolate + NADPH (R01220, EC 1.5.1.5). Catalysed by methylenetetrahydrofolate dehydrogenase (NADP+) / methenyltetrahydrofolate cyclohydrolase: folD (G314FT_00560).
3. 5,10-Methenyltetrahydrofolate <=> 10-Formyltetrahydrofolate. 5,10-Methenyltetrahydrofolate + H2O <=> 10-Formyltetrahydrofolate + H+ (R01655, EC 3.5.4.9). Catalysed by methylenetetrahydrofolate dehydrogenase (NADP+) / methenyltetrahydrofolate cyclohydrolase: folD; methenyltetrahydrofolate cyclohydrolase: fchA (G314FT_20320).
4. 10-Formyltetrahydrofolate => Tetrahydrofolate. Tetrahydrofolate + Formate + ATP <=> ADP + Orthophosphate + 10-Formyltetrahydrofolate (R00943, EC 6.3.4.3). Catalysed by formate--tetrahydrofolate ligase: fhs (G314FT_20310).

[Menaquinone biosynthesis, chorismate (+ polyprenyl-PP) => menaquinol (module M00116, partly present)]
1. Chorismate <=> Isochorismate (R01717, EC 5.4.4.2). Catalysed by menaquinone-specific isochorismate synthase: pchA (G314FT_02430).
2. Isochorismate => 2-Succinyl-5-enolpyruvyl-6-hydroxy-3-cyclohexene-1-carboxylate. Isochorismate + 2-Oxoglutarate <=> 2-Succinyl-5-enolpyruvyl-6-hydroxy-3-cyclohexene-1-carboxylate + CO2 (R08165, EC 2.2.1.9). Catalysed by 2-succinyl-5-enolpyruvyl-6-hydroxy-3-cyclohexene-1-carboxylate synthase: menD (G314FT_02420).
3. 2-Succinyl-5-enolpyruvyl-6-hydroxy-3-cyclohexene-1-carboxylate => (1R,6R)-6-Hydroxy-2-succinylcyclohexa-2,4-diene-1-carboxylate. 2-Succinyl-5-enolpyruvyl-6-hydroxy-3-cyclohexene-1-carboxylate <=> (1R,6R)-6-Hydroxy-2-succinylcyclohexa-2,4-diene-1-carboxylate + Pyruvate (R08166, EC 4.2.99.20). Catalysed by 2-succinyl-6-hydroxy-2,4-cyclohexadiene-1-carboxylate synthase: menH (G314FT_02410).
4. (1R,6R)-6-Hydroxy-2-succinylcyclohexa-2,4-diene-1-carboxylate => 2-Succinylbenzoate. 2-Succinylbenzoate + H2O <=> (1R,6R)-6-Hydroxy-2-succinylcyclohexa-2,4-diene-1-carboxylate (R04031, EC 4.2.1.113). Catalysed by o-succinylbenzoate synthase: menC (G314FT_02400).
5. 2-Succinylbenzoate => 2-Succinylbenzoyl-CoA. ATP + 2-Succinylbenzoate + CoA <=> AMP + Diphosphate + 2-Succinylbenzoyl-CoA (R04030, EC 6.2.1.26). Catalysed by o-succinylbenzoate---CoA ligase: menE (G314FT_02440).
6. 2-Succinylbenzoyl-CoA => 1,4-Dihydroxy-2-naphthoyl-CoA. 2-Succinylbenzoyl-CoA <=> 1,4-Dihydroxy-2-naphthoyl-CoA + H2O (R07263, EC 4.1.3.36). Catalysed by naphthoate synthase: menB (G314FT_02450).
7. 1,4-Dihydroxy-2-naphthoyl-CoA => 1,4-Dihydroxy-2-naphthoate. Reaction R07262. No gene is listed for this step.
8. 1,4-Dihydroxy-2-naphthoate + all-trans-Polyprenyl diphosphate => Demethylmenaquinol. all-trans-Polyprenyl diphosphate + 1,4-Dihydroxy-2-naphthoate <=> Demethylmenaquinol + Diphosphate + CO2 (R10757, EC 2.5.1.74). Catalysed by 1,4-dihydroxy-2-naphthoate polyprenyltransferase: menA_1 (G314FT_02190).
9. Demethylmenaquinol => Menaquinol. Reaction R09736. No gene is listed for this step.

[De novo pyrimidine biosynthesis, glutamine (+ PRPP) => UMP (module M00051, partly present)]
1. L-Glutamine => Carbamoyl phosphate. 2 ATP + L-Glutamine + HCO3- + H2O <=> 2 ADP + Orthophosphate + L-Glutamate + Carbamoyl phosphate (R00575, EC 6.3.5.5). Catalysed by carbamoyl-phosphate synthase large subunit: carB (G314FT_14860); carbamoyl-phosphate synthase small subunit: carA (G314FT_14850).
2. Carbamoyl phosphate => N-Carbamoyl-L-aspartate. Carbamoyl phosphate + L-Aspartate <=> Orthophosphate + N-Carbamoyl-L-aspartate (R01397, EC 2.1.3.2). Catalysed by aspartate carbamoyltransferase catalytic subunit: pyrB (G314FT_14830).
3. N-Carbamoyl-L-aspartate => (S)-Dihydroorotate. (S)-Dihydroorotate + H2O <=> N-Carbamoyl-L-aspartate (R01993, EC 3.5.2.3). Catalysed by dihydroorotase: pyrC (G314FT_14840).
4. (S)-Dihydroorotate => Orotate. (S)-Dihydroorotate + NAD+ <=> Orotate + H+ + NADH (R01869, EC 1.3.1.14). Catalysed by dihydroorotate dehydrogenase electron transfer subunit: pyrK (G314FT_14870); dihydroorotate dehydrogenase (NAD+) catalytic subunit: pyrDB (G314FT_14880).
5. Orotate + 5-Phospho-alpha-D-ribose 1-diphosphate => Orotidine 5'-phosphate. Orotidine 5'-phosphate + Diphosphate <=> Orotate + 5-Phospho-alpha-D-ribose 1-diphosphate (R01870, EC 2.4.2.10). Catalysed by orotate phosphoribosyltransferase: pyrE (G314FT_14900).
6. Orotidine 5'-phosphate => UMP. Orotidine 5'-phosphate <=> UMP + CO2 (R00965, EC 4.1.1.23). Catalysed by orotidine-5'-phosphate decarboxylase: pyrF (G314FT_14890).

[Pimeloyl-ACP biosynthesis, BioC-BioH pathway, malonyl-ACP => pimeloyl-ACP (module M00572, partly present)]
1. Malonyl-[acyl-carrier protein] => Malonyl-[acp] methyl ester. Reaction R09543. No gene is listed for this step.
2. Malonyl-[acp] methyl ester => 3-Ketoglutaryl-[acp] methyl ester. Malonyl-[acp] methyl ester + Malonyl-[acyl-carrier protein] <=> 3-Ketoglutaryl-[acp] methyl ester + CO2 + Acyl-carrier protein (R10115, EC 2.3.1.179). Catalysed by 3-oxoacyl-[acyl-carrier-protein] synthase II: fabF (G314FT_13470).
3. 3-Ketoglutaryl-[acp] methyl ester => 3-Hydroxyglutaryl-[acp] methyl ester. 3-Ketoglutaryl-[acp] methyl ester + NADPH + H+ <=> 3-Hydroxyglutaryl-[acp] methyl ester + NADP+ (R10116, EC 1.1.1.100). Catalysed by 3-oxoacyl-[acyl-carrier protein] reductase: fabG_1 (G314FT_02070), fabG_2 (G314FT_08250), fabG_3 (G314FT_13460).
4. 3-Hydroxyglutaryl-[acp] methyl ester => Enoylglutaryl-[acp] methyl ester. 3-Hydroxyglutaryl-[acp] methyl ester <=> Enoylglutaryl-[acp] methyl ester + H2O (R10117, EC 4.2.1.59). Catalysed by 3-hydroxyacyl-[acyl-carrier-protein] dehydratase: fabZ (G314FT_13490).
5. Enoylglutaryl-[acp] methyl ester => Glutaryl-[acp] methyl ester. Reaction R10118. No gene is listed for this step.
6. Glutaryl-[acp] methyl ester => 3-Ketopimeloyl-[acp] methyl ester. Glutaryl-[acp] methyl ester + Malonyl-[acyl-carrier protein] <=> 3-Ketopimeloyl-[acp] methyl ester + CO2 + Acyl-carrier protein (R10119, EC 2.3.1.179). Catalysed by 3-oxoacyl-[acyl-carrier-protein] synthase II: fabF.
7. 3-Ketopimeloyl-[acp] methyl ester => 3-Hydroxypimeloyl-[acp] methyl ester. 3-Ketopimeloyl-[acp] methyl ester + NADPH + H+ <=> 3-Hydroxypimeloyl-[acp] methyl ester + NADP+ (R10120, EC 1.1.1.100). Catalysed by 3-oxoacyl-[acyl-carrier protein] reductase: fabG_1, fabG_2, fabG_3.
8. 3-Hydroxypimeloyl-[acp] methyl ester => Enoylpimeloyl-[acp] methyl ester. 3-Hydroxypimeloyl-[acp] methyl ester <=> Enoylpimeloyl-[acp] methyl ester + H2O (R10121, EC 4.2.1.59). Catalysed by 3-hydroxyacyl-[acyl-carrier-protein] dehydratase: fabZ.
9. Enoylpimeloyl-[acp] methyl ester => Pimeloyl-[acyl-carrier protein] methyl ester. Reaction R10122. No gene is listed for this step.
10. Pimeloyl-[acyl-carrier protein] methyl ester => Pimeloyl-[acyl-carrier protein]. Reaction R09725. No gene is listed for this step.

[Adenine ribonucleotide biosynthesis, IMP => ADP,ATP (module M00049, partly present)]
1. IMP => N6-(1,2-Dicarboxyethyl)-AMP. GTP + IMP + L-Aspartate <=> GDP + Orthophosphate + N6-(1,2-Dicarboxyethyl)-AMP (R01135, EC 6.3.4.4). Catalysed by adenylosuccinate synthase: purA (G314FT_04940).
2. N6-(1,2-Dicarboxyethyl)-AMP => AMP. N6-(1,2-Dicarboxyethyl)-AMP <=> Fumarate + AMP (R01083, EC 4.3.2.2). Catalysed by adenylosuccinate lyase: purB (G314FT_20190).
3. AMP => ADP. ATP + AMP <=> 2 ADP (R00127, EC 2.7.4.3). Catalysed by adenylate kinase: adk (G314FT_06030).
4. ADP => ATP. Reaction R00331. No gene is listed for this step.

[Pyrimidine ribonucleotide biosynthesis, UMP => UDP/UTP,CDP/CTP (module M00052, partly present)]
1. UMP <=> UDP. ATP + UMP <=> ADP + UDP (R00158, EC 2.7.4.22). Catalysed by uridylate kinase: pyrH (G314FT_12140).
2. UDP <=> UTP. Reaction R00156. No gene is listed for this step.
3. UTP => CTP. ATP + UTP + Ammonia <=> ADP + Orthophosphate + CTP (R00571, EC 6.3.4.2). Catalysed by CTP synthase: pyrG (G314FT_10030). Alternatively: ATP + UTP + L-Glutamine + H2O <=> ADP + Orthophosphate + CTP + L-Glutamate (R00573, EC 6.3.4.2). Catalysed by CTP synthase: pyrG.
4. CTP <=> CDP. Reaction R00570. No gene is listed for this step.

[Further reactions]
L-Glutamate => L-Glutamyl-tRNA(Glu). tRNA(Glu) + L-Glutamate + ATP <=> L-Glutamyl-tRNA(Glu) + Diphosphate + AMP (R05578, EC 6.1.1.24). Catalysed by nondiscriminating glutamyl-tRNA synthetase: gltX (G314FT_07550).
Coproporphyrinogen III => Protoporphyrinogen IX. Coproporphyrinogen III + 2 S-Adenosyl-L-methionine <=> Protoporphyrinogen IX + 2 CO2 + 2 L-Methionine + 2 5'-Deoxyadenosine (R06895, EC 1.3.98.3). Catalysed by oxygen-independent coproporphyrinogen III oxidase: hemW (G314FT_12370).
Protoporphyrin => Heme. Protoporphyrin + Fe2+ <=> Heme + 2 H+ (R00310, EC 4.98.1.1). Catalysed by protoporphyrin/coproporphyrin ferrochelatase: hemH (G314FT_06190).
Riboflavin => FMN. ATP + Riboflavin <=> ADP + FMN (R00549, EC 2.7.1.26). Catalysed by riboflavin kinase / FMN adenylyltransferase: ribF (G314FT_12360).
FMN => FAD. ATP + FMN <=> Diphosphate + FAD (R00161, EC 2.7.7.2). Catalysed by riboflavin kinase / FMN adenylyltransferase: ribF.
Adenylyl-[sulfur-carrier protein] => Thiocarboxy-[sulfur-carrier protein]. [Enzyme]-S-sulfanylcysteine + Adenylyl-[sulfur-carrier protein] + Reduced acceptor <=> AMP + Thiocarboxy-[sulfur-carrier protein] + [Enzyme]-cysteine + Acceptor (R07461, EC 2.8.1.4). Catalysed by tRNA uracil 4-sulfurtransferase: thiI (G314FT_00070).
4-Amino-2-methyl-5-(phosphooxymethyl)pyrimidine => 4-Amino-5-hydroxymethyl-2-methylpyrimidine diphosphate. ATP + 4-Amino-2-methyl-5-(phosphooxymethyl)pyrimidine <=> ADP + 4-Amino-5-hydroxymethyl-2-methylpyrimidine diphosphate (R04509, EC 2.7.4.7). Catalysed by hydroxymethylpyrimidine/phosphomethylpyrimidine kinase: thiD (G314FT_07240).
4-Amino-5-hydroxymethyl-2-methylpyrimidine diphosphate + 2-(2-Carboxy-4-methylthiazol-5-yl)ethyl phosphate => Thiamin monophosphate. 4-Amino-5-hydroxymethyl-2-methylpyrimidine diphosphate + 2-(2-Carboxy-4-methylthiazol-5-yl)ethyl phosphate <=> Thiamin monophosphate + Diphosphate + CO2 (R10712, EC 2.5.1.3). Catalysed by thiamine-phosphate pyrophosphorylase: thiE (G314FT_07230).
Coproporphyrin III => Fe-coproporphyrin III. Fe-coproporphyrin III + 2 H+ <=> Coproporphyrin III + Fe2+ (R11329, EC 4.99.1.9). Catalysed by protoporphyrin/coproporphyrin ferrochelatase: hemH.
Nicotinate D-ribonucleotide => Deamino-NAD+. ATP + Nicotinate D-ribonucleotide <=> Diphosphate + Deamino-NAD+ (R03005, EC 2.7.7.18). Catalysed by nicotinate-nucleotide adenylyltransferase: nadD (G314FT_20040).
Deamino-NAD+ => NAD+. ATP + Deamino-NAD+ + Ammonia <=> AMP + Diphosphate + NAD+ (R00189, EC 6.3.1.5). Catalysed by NAD+ synthase: nadE (G314FT_12570).
D-Fructose 6-phosphate => D-Mannose 6-phosphate. D-Mannose 6-phosphate <=> D-Fructose 6-phosphate (R00772, EC 5.3.1.8). Catalysed by mannose-6-phosphate isomerase: yvyI (G314FT_19240).
7,8-Dihydroneopterin => 6-(Hydroxymethyl)-7,8-dihydropterin. 7,8-Dihydroneopterin <=> Glycolaldehyde + 6-(Hydroxymethyl)-7,8-dihydropterin (R03504, EC 4.1.2.25). Catalysed by 7,8-dihydroneopterin aldolase/epimerase/oxygenase: folB (G314FT_18200).
6-(Hydroxymethyl)-7,8-dihydropterin => Dihydropteroate. 6-(Hydroxymethyl)-7,8-dihydropterin + 4-Aminobenzoate <=> Dihydropteroate + H2O (R03066, EC 2.5.1.15). Catalysed by dihydropteroate synthase: folP (G314FT_18160).
6-Hydroxymethyl-7,8-dihydropterin diphosphate => Dihydropteroate. 6-Hydroxymethyl-7,8-dihydropterin diphosphate + 4-Aminobenzoate <=> Diphosphate + Dihydropteroate (R03067, EC 2.5.1.15). Catalysed by dihydropteroate synthase: folP.
Dihydropteroate => Dihydrofolate. ATP + Dihydropteroate + L-Glutamate <=> ADP + Orthophosphate + Dihydrofolate (R02237, EC 6.3.2.12, 6.3.2.17). Catalysed by dihydrofolate synthase / folylpolyglutamate synthase: fpgS (G314FT_07740).
Dihydrofolate <=> Tetrahydrofolate. Tetrahydrofolate + NAD+ <=> Dihydrofolate + NADH + H+ (R00936, EC 1.5.1.3). Catalysed by dihydrofolate reductase: folA (G314FT_17540).
Dihydrofolate <=> Tetrahydrofolate. Tetrahydrofolate + NADP+ <=> Dihydrofolate + NADPH + H+ (R00939, EC 1.5.1.3). Catalysed by dihydrofolate reductase: folA.
D-Glucose 1-phosphate => UDP-glucose. UTP + D-Glucose 1-phosphate <=> Diphosphate + UDP-glucose (R00289, EC 2.7.7.9). Catalysed by UTP--glucose-1-phosphate uridylyltransferase: gtaB (G314FT_12720).
UDP-glucose => UDP-glucuronate. UDP-glucose + H2O + 2 NAD+ <=> UDP-glucuronate + 2 NADH + 2 H+ (R00286, EC 1.1.1.22). Catalysed by UDPglucose 6-dehydrogenase: ugd (G314FT_20620).
2-Dehydropantoate => (R)-Pantoate. (R)-Pantoate + NADP+ <=> 2-Dehydropantoate + NADPH + H+ (R02472, EC 1.1.1.169). Catalysed by 2-dehydropantoate 2-reductase: G314FT_14080.
Thiamine => Thiamin diphosphate. ATP + Thiamine <=> AMP + Thiamin diphosphate (R00619, EC 2.7.6.2). Catalysed by thiamine pyrophosphokinase: thiN (G314FT_03360).
L-Valine <=> 3-Methyl-2-oxobutanoic acid. L-Valine + 2-Oxoglutarate <=> 3-Methyl-2-oxobutanoic acid + L-Glutamate (R01214, EC 2.6.1.42). Catalysed by branched-chain amino acid aminotransferase: ilvE (G314FT_01480).
3-Aminopropanal => beta-Alanine. 3-Aminopropanal + NAD+ + H2O <=> beta-Alanine + NADH + H+ (R00904, EC 1.2.1.3). Catalysed by aldehyde dehydrogenase (NAD+): aldA (G314FT_12510).
Dihydrolipoylprotein => Enzyme N6-(dihydrolipoyl)lysine. Dihydrolipoylprotein + Lipoyl-carrier protein E2 <=> Glycine cleavage system H + Enzyme N6-(dihydrolipoyl)lysine (R12432, EC 2.3.1.204). Catalysed by lipoyl-[GcvH]:protein N-lipoyltransferase: lipL (G314FT_12470).
GTP => 7,8-Dihydroneopterin 3'-triphosphate. GTP + H2O <=> 7,8-Dihydroneopterin 3'-triphosphate + Formate (R00424, EC 3.5.4.16). Catalysed by GTP cyclohydrolase IA: folE (G314FT_18180).
4-Methyl-5-(2-phosphooxyethyl)thiazole + 4-Amino-5-hydroxymethyl-2-methylpyrimidine diphosphate => Thiamin monophosphate. 4-Amino-5-hydroxymethyl-2-methylpyrimidine diphosphate + 4-Methyl-5-(2-phosphooxyethyl)thiazole <=> Diphosphate + Thiamin monophosphate (R03223, EC 2.5.1.3). Catalysed by thiamine-phosphate pyrophosphorylase: thiE.
NAD+ => NADP+. ATP + NAD+ <=> ADP + NADP+ (R00104, EC 2.7.1.23). Catalysed by NAD+ kinase: nadK (G314FT_09600).
Dihydrofolate <=> Folate. Dihydrofolate + NAD+ <=> Folate + NADH + H+ (R02235, EC 1.5.1.3). Catalysed by dihydrofolate reductase: folA.
Folate => Tetrahydrofolate. Tetrahydrofolate + 2 NAD+ <=> Folate + 2 NADH + 2 H+ (R00937, EC 1.5.1.3). Catalysed by dihydrofolate reductase: folA.
Tetrahydrofolate <=> THF-L-glutamate. ATP + Tetrahydrofolate + L-Glutamate <=> ADP + Orthophosphate + THF-L-glutamate (R00942, EC 6.3.2.17). Catalysed by dihydrofolate synthase / folylpolyglutamate synthase: fpgS.
Folate => Tetrahydrofolate. Tetrahydrofolate + 2 NADP+ <=> Folate + 2 NADPH + 2 H+ (R00940, EC 1.5.1.3). Catalysed by dihydrofolate reductase: folA.
Dihydrofolate <=> Folate. Dihydrofolate + NADP+ <=> Folate + NADPH + H+ (R02236, EC 1.5.1.3). Catalysed by dihydrofolate reductase: folA.
Thiamine => 5-(2-Hydroxyethyl)-4-methylthiazole + 4-Amino-5-hydroxymethyl-2-methylpyrimidine. Thiamine + H2O <=> 4-Amino-5-hydroxymethyl-2-methylpyrimidine + 5-(2-Hydroxyethyl)-4-methylthiazole + H+ (R02133, EC 3.5.99.2). Catalysed by thiaminase (transcriptional activator TenA): tenA (G314FT_07200).
4-Amino-5-hydroxymethyl-2-methylpyrimidine => 4-Amino-2-methyl-5-(phosphooxymethyl)pyrimidine. ATP + 4-Amino-5-hydroxymethyl-2-methylpyrimidine <=> ADP + 4-Amino-2-methyl-5-(phosphooxymethyl)pyrimidine (R03471, EC 2.7.1.49). Catalysed by hydroxymethylpyrimidine/phosphomethylpyrimidine kinase: thiD.
5-(2-Hydroxyethyl)-4-methylthiazole => 4-Methyl-5-(2-phosphooxyethyl)thiazole. ATP + 5-(2-Hydroxyethyl)-4-methylthiazole <=> ADP + 4-Methyl-5-(2-phosphooxyethyl)thiazole (R04448, EC 2.7.1.50). Catalysed by hydroxyethylthiazole kinase: thiM (G314FT_07220).
Enzyme N6-(dihydrolipoyl)lysine <=> Enzyme N6-(lipoyl)lysine. Enzyme N6-(dihydrolipoyl)lysine + NAD+ <=> Enzyme N6-(lipoyl)lysine + NADH + H+ (R07618, EC 1.8.1.4). Catalysed by dihydrolipoyl dehydrogenase: pdhD_1 (G314FT_10000), pdhD_2 (G314FT_18830).
Pyridoxal <=> Pyridoxal phosphate. ATP + Pyridoxal <=> ADP + Pyridoxal phosphate (R00174, EC 2.7.1.35). Catalysed by pyridoxine kinase: pdxK (G314FT_09290).
L-Methionine => S-Adenosyl-L-methionine. Orthophosphate + Diphosphate + S-Adenosyl-L-methionine <=> ATP + L-Methionine + H2O (R00177, EC 2.5.1.6). Catalysed by S-adenosylmethionine synthetase: metK (G314FT_04610).
Nicotinate => Nicotinate D-ribonucleotide. Nicotinate D-ribonucleotide + Diphosphate + ADP + Orthophosphate <=> Nicotinate + 5-Phospho-alpha-D-ribose 1-diphosphate + ATP + H2O + H+ (R01724, EC 6.3.4.21). Catalysed by nicotinate phosphoribosyltransferase: pncB2 (G314FT_08750).
Pyridoxine <=> Pyridoxine phosphate. ATP + Pyridoxine <=> ADP + Pyridoxine phosphate (R01909, EC 2.7.1.35). Catalysed by pyridoxine kinase: pdxK.
L-Cysteine => [Enzyme]-S-sulfanylcysteine. [Enzyme]-cysteine + L-Cysteine <=> [Enzyme]-S-sulfanylcysteine + L-Alanine (R07460, EC 2.8.1.7). Catalysed by cysteine desulfurase: iscS_1 (G314FT_00080), iscS_2 (G314FT_13910).
Octanoic acid => [Lipoyl-carrier protein E2]-N6-octanoyl-L-lysine. ATP + Octanoic acid + Lipoyl-carrier protein E2 <=> [Lipoyl-carrier protein E2]-N6-octanoyl-L-lysine + AMP + Diphosphate (R12429, EC 6.3.1.20). Catalysed by lipoate---protein ligase: lplJ (G314FT_01080).
7,8-Dihydrobiopterin => Tetrahydrobiopterin. Tetrahydrobiopterin + NADP+ <=> 7,8-Dihydrobiopterin + NADPH + H+ (R11765, EC 1.5.1.3). Catalysed by dihydrofolate reductase: folA.
THF-polyglutamate <=> THF-polyglutamate. ATP + THF-polyglutamate(n) + L-Glutamate <=> ADP + Orthophosphate + THF-polyglutamate(n+1) (R04241, EC 6.3.2.17). Catalysed by dihydrofolate synthase / folylpolyglutamate synthase: fpgS.

[Other genes on the map]
G314FT_18190: hypothetical protein [K00950; EC 2.7.6.3]

[Modules complete in this genome]
C1-unit interconversion, prokaryotes (M00140)
Coenzyme A biosynthesis, pantothenate => CoA (M00120)
